Cardiolipin Biosynthesis CL(15:0/19:0/i-24:0/a-25:0) (SMP0662646)

Organism: Rattus norvegicus
Category: Metabolite Pathway / Metabolic
Propagated by homology from SMP0222131

Summary
Cardiolipin (CL) is an important component of the inner mitochondrial membrane where it constitutes about 20% of the total lipid composition. It is essential for the optimal function of numerous enzymes that are involved in mitochondrial energy metabolism (Wikipedia). Cardiolipin biosynthesis occurs mainly in the mitochondria, but there also exists an alternative synthesis route for CDP-diacylglycerol that takes place in the endoplasmic reticulum. This second route may supplement this pathway. All membrane-localized enzymes are coloured dark green in the image. First, dihydroxyacetone phosphate (or glycerone phosphate) from glycolysis is used by the cytosolic enzyme glycerol-3-phosphate dehydrogenase [NAD(+)] to synthesize sn-glycerol 3-phosphate. Second, the mitochondrial outer membrane enzyme glycerol-3-phosphate acyltransferase esterifies an acyl-group to the sn-1 position of sn-glycerol 3-phosphate to form 1-acyl-sn-glycerol 3-phosphate (lysophosphatidic acid or LPA). Third, the enzyme 1-acyl-sn-glycerol-3-phosphate acyltransferase converts LPA into phosphatidic acid (PA or 1,2-diacyl-sn-glycerol 3-phosphate) by esterifying an acyl-group to the sn-2 position of the glycerol backbone. PA is then transferred to the inner mitochondrial membrane to continue cardiolipin synthesis. Fourth, magnesium-dependent phosphatidate cytidylyltransferase catalyzes the conversion of PA into CDP-diacylglycerol. Fifth, CDP-diacylglycerol--glycerol-3-phosphate 3-phosphatidyltransferase synthesizes phosphatidylglycerophosphate (PGP). Sixth, phosphatidylglycerophosphatase and protein-tyrosine phosphatase dephosphorylates PGP to form phosphatidylglycerol (PG). Last, cardiolipin synthase catalyzes the synthesis of cardiolipin by transferring a phosphatidyl group from a second CDP-diacylglycerol to PG. It requires a divalent metal cation cofactor.

References
PMID 15057822, PMID 22673903, PMID 15489334, PMID 15632090